One subsystem of AGORA2 Lactobacillus acidipiscis DSM 15836, a genome-scale metabolic model of Lactobacillus acidipiscis DSM 15836, version 2.01: 90 reactions and 8 genes.
Reactions are grouped by the subsystem they have in other AGORA2 strains.

1. 2-methylpropionyl-ACPmalonyl-[acyl-carrier-protein] C-acyltransferase (decarboxylating), EC 2.3.1.41
   2-methylpropionyl-ACP,isobutyryl-ACP + H+ + Malonyl-[acyl-carrier protein] -> 4-methyl-3-oxo-pentanoyl-ACP + acyl carrier protein + CO2  (cytoplasm)
   Genes: (FC65_RS05495 or FC65_RS04205) and FC65_RS04230
   MetaNetX MNXR47568

2. 4-methyl-3-oxo-pentanoyl-ACPNADP+ oxidoreductase, EC 1.1.1.100
   4-methyl-3-oxo-pentanoyl-ACP + H+ + NADPH <-> 4-methyl-3-hydroxy-pentanoyl-ACP + NADP+  (cytoplasm)
   Genes: FC65_RS04220 or FC65_RS04450 or FC65_RS01640 or FC65_RS05830
   MetaNetX MNXR27684

3. 3-methylbutanoyl-ACPmalonyl-[acyl-carrier-protein] C-acyltransferase (decarboxylating), EC 2.3.1.41
   3-methylbutanoyl-ACP,isovaleryl-ACP + H+ + Malonyl-[acyl-carrier protein] -> 5-methyl-3-oxo-hexanoyl-ACP + acyl carrier protein + CO2  (cytoplasm)
   Genes: (FC65_RS05495 or FC65_RS04205) and FC65_RS04230
   MetaNetX MNXR47561

4. 5-methyl-3-oxo-hexanoyl-ACPNADP+ oxidoreductase, EC 1.1.1.100
   5-methyl-3-oxo-hexanoyl-ACP + H+ + NADPH <-> 5-methyl-3-hydroxy-hexanoyl-ACP + NADP+  (cytoplasm)
   Genes: FC65_RS05830 or FC65_RS04220 or FC65_RS04450 or FC65_RS01640
   MetaNetX MNXR27659

5. 5-methyl-3-hydroxy-hexanoyl-ACP hydro-lyase, EC 4.2.1.59
   5-methyl-3-hydroxy-hexanoyl-ACP -> 5-methyl-trans-hex-2-enoyl-ACP + H2O  (cytoplasm)
   MetaNetX MNXR27660

6. 5-methyl-trans-hex-2-enoyl-ACPNAD+ oxidoreductase (A-specific), EC 1.3.1.9
   5-methyl-trans-hex-2-enoyl-ACP + H+ + NADH -> 5-methyl-hexanoyl-ACP + NAD+  (cytoplasm)
   Genes: FC65_RS04260
   MetaNetX MNXR27713

7. 5-methyl-hexanoyl-ACPmalonyl-[acyl-carrier-protein] C-acyltransferase (decarboxylating), EC 2.3.1.41
   5-methyl-hexanoyl-ACP + H+ + Malonyl-[acyl-carrier protein] -> 7-methyl-3-oxo-octanoyl-ACP + acyl carrier protein + CO2  (cytoplasm)
   Genes: (FC65_RS04205 or FC65_RS05495) and FC65_RS04230
   MetaNetX MNXR47562

8. 7-methyl-3-oxo-octanoyl-ACPNADP+ oxidoreductase, EC 1.1.1.100
   7-methyl-3-oxo-octanoyl-ACP + H+ + NADPH <-> 7-methyl-3-hydroxy-octanoyl-ACP + NADP+  (cytoplasm)
   Genes: FC65_RS01640 or FC65_RS04450 or FC65_RS04220 or FC65_RS05830
   MetaNetX MNXR27663

9. 7-methyl-3-hydroxy-octanoyl-ACP hydro-lyase, EC 4.2.1.59
   7-methyl-3-hydroxy-octanoyl-ACP -> 7-methyl-trans-oct-2-enoyl-ACP + H2O  (cytoplasm)
   MetaNetX MNXR27664

10. 7-methyl-trans-oct-2-enoyl-ACPNAD+ oxidoreductase (A-specific), EC 1.3.1.9
   7-methyl-trans-oct-2-enoyl-ACP + H+ + NADH -> 7-methyl-octanoyl-ACP + NAD+  (cytoplasm)
   Genes: FC65_RS04260
   MetaNetX MNXR27714

11. 7-methyl-octanoyl-ACPmalonyl-[acyl-carrier-protein] C-acyltransferase (decarboxylating), EC 2.3.1.41
   7-methyl-octanoyl-ACP + H+ + Malonyl-[acyl-carrier protein] -> 9-methyl-3-oxo-decanoyl-ACP + acyl carrier protein + CO2  (cytoplasm)
   Genes: FC65_RS04230 and (FC65_RS05495 or FC65_RS04205)
   MetaNetX MNXR47563

12. 9-methyl-3-oxo-decanoyl-ACPNADP+ oxidoreductase, EC 1.1.1.100
   9-methyl-3-oxo-decanoyl-ACP + H+ + NADPH <-> 9-methyl-3-hydroxy-decanoyl-ACP + NADP+  (cytoplasm)
   Genes: FC65_RS01640 or FC65_RS04450 or FC65_RS04220 or FC65_RS05830
   MetaNetX MNXR27667

13. 9-methyl-3-hydroxy-decanoyl-ACP hydro-lyase, EC 4.2.1.59
   9-methyl-3-hydroxy-decanoyl-ACP -> 9-methyl-trans-dec-2-enoyl-ACP + H2O  (cytoplasm)
   MetaNetX MNXR27668

14. 9-methyl-trans-dec-2-enoyl-ACPNAD+ oxidoreductase (A-specific), EC 1.3.1.9
   9-methyl-trans-dec-2-enoyl-ACP + H+ + NADH -> 9-methyl-decanoyl-ACP + NAD+  (cytoplasm)
   Genes: FC65_RS04260
   MetaNetX MNXR27715

15. 9-methyl-decanoyl-ACPmalonyl-[acyl-carrier-protein] C-acyltransferase (decarboxylating), EC 2.3.1.41
   9-methyl-decanoyl-ACP + H+ + Malonyl-[acyl-carrier protein] -> 11-methyl-3-oxo-dodecanoyl-ACP + acyl carrier protein + CO2  (cytoplasm)
   Genes: FC65_RS04230 and (FC65_RS05495 or FC65_RS04205)
   MetaNetX MNXR47564

16. 11-methyl-3-oxo-dodecanoyl-ACPNADP+ oxidoreductase, EC 1.1.1.100
   11-methyl-3-oxo-dodecanoyl-ACP + H+ + NADPH <-> 11-methyl-3-hydroxy-dodecanoyl-ACP + NADP+  (cytoplasm)
   Genes: FC65_RS05830 or FC65_RS01640 or FC65_RS04450 or FC65_RS04220
   MetaNetX MNXR27671

17. 11-methyl-3-hydroxy-dodecanoyl-ACP hydro-lyase, EC 4.2.1.59
   11-methyl-3-hydroxy-dodecanoyl-ACP -> 11-methyl-trans-dodec-2-enoyl-ACP + H2O  (cytoplasm)
   MetaNetX MNXR27672

18. 11-methyl-trans-dodec-2-enoyl-ACPNAD+ oxidoreductase (A-specific), EC 1.3.1.9
   11-methyl-trans-dodec-2-enoyl-ACP + H+ + NADH -> 11-methyl-dodecanoyl-ACP + NAD+  (cytoplasm)
   Genes: FC65_RS04260
   MetaNetX MNXR27716

19. 11-methyl-dodecanoyl-ACPmalonyl-[acyl-carrier-protein] C-acyltransferase (decarboxylating), EC 2.3.1.41
   11-methyl-dodecanoyl-ACP + H+ + Malonyl-[acyl-carrier protein] -> 13-methyl-3-oxo-tetra-decanoyl-ACP + acyl carrier protein + CO2  (cytoplasm)
   Genes: FC65_RS04230 and (FC65_RS04205 or FC65_RS05495)
   MetaNetX MNXR47565

20. 13-methyl-3-oxo-tetra-decanoyl-ACPNADP+ oxidoreductase, EC 1.1.1.100
   13-methyl-3-oxo-tetra-decanoyl-ACP + H+ + NADPH <-> 13-methyl-3-hydroxy-tetra-decanoyl-ACP + NADP+  (cytoplasm)
   Genes: FC65_RS04220 or FC65_RS04450 or FC65_RS01640 or FC65_RS05830
   MetaNetX MNXR27675

21. 13-methyl-3-hydroxy-tetra-decanoyl-ACP hydro-lyase, EC 4.2.1.59
   13-methyl-3-hydroxy-tetra-decanoyl-ACP -> 13-methyl-trans-tetra-dec-2-enoyl-ACP + H2O  (cytoplasm)
   MetaNetX MNXR27676

22. 13-methyl-trans-tetra-dec-2-enoyl-ACPNAD+ oxidoreductase (A-specific), EC 1.3.1.9
   13-methyl-trans-tetra-dec-2-enoyl-ACP + H+ + NADH -> 13-methyl-tetra-decanoyl-ACP + NAD+  (cytoplasm)
   Genes: FC65_RS04260
   MetaNetX MNXR27717

23. 13-methyl-tetra-decanoyl-ACPmalonyl-[acyl-carrier-protein] C-acyltransferase (decarboxylating), EC 2.3.1.41
   13-methyl-tetra-decanoyl-ACP + H+ + Malonyl-[acyl-carrier protein] -> 15-methyl-3-oxo-hexa-decanoyl-ACP + acyl carrier protein + CO2  (cytoplasm)
   Genes: (FC65_RS05495 or FC65_RS04205) and FC65_RS04230
   MetaNetX MNXR47566

24. 15-methyl-3-oxo-hexa-decanoyl-ACPNADP+ oxidoreductase, EC 1.1.1.100
   15-methyl-3-oxo-hexa-decanoyl-ACP + H+ + NADPH <-> 15-methyl-3-hydroxy-hexa-decanoyl-ACP + NADP+  (cytoplasm)
   Genes: FC65_RS01640 or FC65_RS04450 or FC65_RS04220 or FC65_RS05830
   MetaNetX MNXR27679

25. 15-methyl-3-hydroxy-hexa-decanoyl-ACP hydro-lyase, EC 4.2.1.59
   15-methyl-3-hydroxy-hexa-decanoyl-ACP -> 15-methyl-trans-hexa-dec-2-enoyl-ACP + H2O  (cytoplasm)
   MetaNetX MNXR27680

26. 15-methyl-trans-hexa-dec-2-enoyl-ACPNAD+ oxidoreductase (A-specific), EC 1.3.1.9
   15-methyl-trans-hexa-dec-2-enoyl-ACP + H+ + NADH -> 15-methyl-hexa-decanoyl-ACP + NAD+  (cytoplasm)
   Genes: FC65_RS04260
   MetaNetX MNXR27718

27. 4-methyl-3-oxo-hexanoyl-ACPmalonyl-[acyl-carrier-protein] C-acyltransferase (decarboxylating), EC 2.3.1.41
   2-methylbutanoyl-ACP,2-methylbutyryl-ACP + H+ + Malonyl-[acyl-carrier protein] -> 4-methyl-3-oxo-hexanoyl-ACP + acyl carrier protein + CO2  (cytoplasm)
   Genes: FC65_RS04230 and (FC65_RS04205 or FC65_RS05495)
   MetaNetX MNXR47554

28. 4-methyl-3-oxo-hexanoyl-ACPNADP+ oxidoreductase, EC 1.1.1.100
   4-methyl-3-oxo-hexanoyl-ACP + H+ + NADPH <-> 4-methyl-3-hydroxy-hexanoyl-ACP + NADP+  (cytoplasm)
   Genes: FC65_RS05830 or FC65_RS04220 or FC65_RS04450 or FC65_RS01640
   MetaNetX MNXR27634

29. 4-methyl-3-hydroxy-hexanoyl-ACP hydro-lyase, EC 4.2.1.59
   4-methyl-3-hydroxy-hexanoyl-ACP -> 4-methyl-trans-hex-2-enoyl-ACP + H2O  (cytoplasm)
   MetaNetX MNXR27635

30. 4-methyl-trans-hex-2-enoyl-ACPNAD+ oxidoreductase (A-specific), EC 1.3.1.9
   4-methyl-trans-hex-2-enoyl-ACP + H+ + NADH -> 4-methyl-hexanoyl-ACP + NAD+  (cytoplasm)
   Genes: FC65_RS04260
   MetaNetX MNXR27707

31. 4-methyl-hexanoyl-ACPmalonyl-[acyl-carrier-protein] C-acyltransferase (decarboxylating), EC 2.3.1.41
   4-methyl-hexanoyl-ACP + H+ + Malonyl-[acyl-carrier protein] -> 6-methyl-3-oxo-octanoyl-ACP + acyl carrier protein + CO2  (cytoplasm)
   Genes: FC65_RS04230 and (FC65_RS05495 or FC65_RS04205)
   MetaNetX MNXR47555

32. 6-methyl-3-oxo-octanoyl-ACPNADP+ oxidoreductase, EC 1.1.1.100
   6-methyl-3-oxo-octanoyl-ACP + H+ + NADPH <-> 6-methyl-3-hydroxy-octanoyl-ACP + NADP+  (cytoplasm)
   Genes: FC65_RS04220 or FC65_RS04450 or FC65_RS01640 or FC65_RS05830
   MetaNetX MNXR27638

33. 6-methyl-3-hydroxy-octanoyl-ACP hydro-lyase, EC 4.2.1.59
   6-methyl-3-hydroxy-octanoyl-ACP -> 6-methyl-trans-oct-2-enoyl-ACP + H2O  (cytoplasm)
   MetaNetX MNXR27639

34. 6-methyl-trans-oct-2-enoyl-ACPNAD+ oxidoreductase (A-specific), EC 1.3.1.9
   6-methyl-trans-oct-2-enoyl-ACP + H+ + NADH -> 6-methyl-octanoyl-ACP + NAD+  (cytoplasm)
   Genes: FC65_RS04260
   MetaNetX MNXR27708

35. 6-methyl-octanoyl-ACPmalonyl-[acyl-carrier-protein] C-acyltransferase (decarboxylating), EC 2.3.1.41
   6-methyl-octanoyl-ACP + H+ + Malonyl-[acyl-carrier protein] -> 8-methyl-3-oxo-decanoyl-ACP + acyl carrier protein + CO2  (cytoplasm)
   Genes: (FC65_RS05495 or FC65_RS04205) and FC65_RS04230
   MetaNetX MNXR47556

36. 8-methyl-3-oxo-decanoyl-ACPNADP+ oxidoreductase, EC 1.1.1.100
   8-methyl-3-oxo-decanoyl-ACP + H+ + NADPH <-> 8-methyl-3-hydroxy-decanoyl-ACP + NADP+  (cytoplasm)
   Genes: FC65_RS05830 or FC65_RS04450 or FC65_RS04220 or FC65_RS01640
   MetaNetX MNXR27642

37. 8-methyl-3-hydroxy-decanoyl-ACP hydro-lyase, EC 4.2.1.59
   8-methyl-3-hydroxy-decanoyl-ACP -> 8-methyl-trans-dec-2-enoyl-ACP + H2O  (cytoplasm)
   MetaNetX MNXR27643

38. 8-methyl-trans-dec-2-enoyl-ACPNAD+ oxidoreductase (A-specific), EC 1.3.1.9
   8-methyl-trans-dec-2-enoyl-ACP + H+ + NADH -> 8-methyl-decanoyl-ACP + NAD+  (cytoplasm)
   Genes: FC65_RS04260
   MetaNetX MNXR27709

39. 8-methyl-decanoyl-ACPmalonyl-[acyl-carrier-protein] C-acyltransferase (decarboxylating), EC 2.3.1.41
   8-methyl-decanoyl-ACP + H+ + Malonyl-[acyl-carrier protein] -> 10-methyl-3-oxo-dodecanoyl-ACP + acyl carrier protein + CO2  (cytoplasm)
   Genes: FC65_RS04230 and (FC65_RS04205 or FC65_RS05495)
   MetaNetX MNXR47557

40. 10-methyl-3-oxo-dodecanoyl-ACPNADP+ oxidoreductase, EC 1.1.1.100
   10-methyl-3-oxo-dodecanoyl-ACP + H+ + NADPH <-> 10-methyl-3-hydroxy-dodecanoyl-ACP + NADP+  (cytoplasm)
   Genes: FC65_RS05830 or FC65_RS04220 or FC65_RS04450 or FC65_RS01640
   MetaNetX MNXR27646

41. 10-methyl-3-hydroxy-dodecanoyl-ACP hydro-lyase, EC 4.2.1.59
   10-methyl-3-hydroxy-dodecanoyl-ACP -> 10-methyl-trans-dodec-2-enoyl-ACP + H2O  (cytoplasm)
   MetaNetX MNXR27647

42. 10-methyl-trans-dodec-2-enoyl-ACPNAD+ oxidoreductase (A-specific), EC 1.3.1.9
   10-methyl-trans-dodec-2-enoyl-ACP + H+ + NADH -> 10-methyl-dodecanoyl-ACP + NAD+  (cytoplasm)
   Genes: FC65_RS04260
   MetaNetX MNXR27710

43. 10-methyl-dodecanoyl-ACPmalonyl-[acyl-carrier-protein] C-acyltransferase (decarboxylating), EC 2.3.1.41
   10-methyl-dodecanoyl-ACP + H+ + Malonyl-[acyl-carrier protein] -> 12-methyl-3-oxo-tetra-decanoyl-ACP + acyl carrier protein + CO2  (cytoplasm)
   Genes: (FC65_RS05495 or FC65_RS04205) and FC65_RS04230
   MetaNetX MNXR47558

44. 12-methyl-3-oxo-tetra-decanoyl-ACPNADP+ oxidoreductase, EC 1.1.1.100
   12-methyl-3-oxo-tetra-decanoyl-ACP + H+ + NADPH <-> 12-methyl-3-hydroxy-tetra-decanoyl-ACP + NADP+  (cytoplasm)
   Genes: FC65_RS01640 or FC65_RS04450 or FC65_RS04220 or FC65_RS05830
   MetaNetX MNXR27650

45. 12-methyl-3-hydroxy-tetra-decanoyl-ACP hydro-lyase, EC 4.2.1.59
   12-methyl-3-hydroxy-tetra-decanoyl-ACP -> 12-methyl-trans-tetra-dec-2-enoyl-ACP + H2O  (cytoplasm)
   MetaNetX MNXR27651

46. 12-methyl-trans-tetra-dec-2-enoyl-ACPNAD+ oxidoreductase (A-specific), EC 1.3.1.9
   12-methyl-trans-tetra-dec-2-enoyl-ACP + H+ + NADH -> 12-methyl-tetra-decanoyl-ACP + NAD+  (cytoplasm)
   Genes: FC65_RS04260
   MetaNetX MNXR27711

47. 12-methyl-tetra-decanoyl-ACPmalonyl-[acyl-carrier-protein] C-acyltransferase (decarboxylating), EC 2.3.1.41
   12-methyl-tetra-decanoyl-ACP + H+ + Malonyl-[acyl-carrier protein] -> 14-methyl-3-oxo-hexa-decanoyl-ACP + acyl carrier protein + CO2  (cytoplasm)
   Genes: FC65_RS04230 and (FC65_RS05495 or FC65_RS04205)
   MetaNetX MNXR47559

48. 14-methyl-3-oxo-hexa-decanoyl-ACPNADP+ oxidoreductase, EC 1.1.1.100
   14-methyl-3-oxo-hexa-decanoyl-ACP + H+ + NADPH <-> 14-methyl-3-hydroxy-hexa-decanoyl-ACP + NADP+  (cytoplasm)
   Genes: FC65_RS04220 or FC65_RS04450 or FC65_RS01640 or FC65_RS05830
   MetaNetX MNXR27654

49. 14-methyl-3-hydroxy-hexa-decanoyl-ACP hydro-lyase, EC 4.2.1.59
   14-methyl-3-hydroxy-hexa-decanoyl-ACP -> 14-methyl-trans-hexa-dec-2-enoyl-ACP + H2O  (cytoplasm)
   MetaNetX MNXR27655

50. 14-methyl-trans-hexa-dec-2-enoyl-ACPNAD+ oxidoreductase (A-specific), EC 1.3.1.9
   14-methyl-trans-hexa-dec-2-enoyl-ACP + H+ + NADH -> 14-methyl-hexa-decanoyl-ACP + NAD+  (cytoplasm)
   Genes: FC65_RS04260
   MetaNetX MNXR27712

51. enoyl-[acyl-carrier-protein] reductase (NADH) (n-C10:0), EC 1.3.1.9
   H+ + NADH + trans-Dec-2-enoyl-[acyl-carrier protein] -> Decanoyl-ACP (n-C10:0ACP) + NAD+  (cytoplasm)
   Genes: FC65_RS04260
   MetaNetX MNXR68768

52. 3-oxoacyl-[acyl-carrier-protein] synthase (n-C12:0), EC 2.3.1.41
   Decanoyl-ACP (n-C10:0ACP) + H+ + Malonyl-[acyl-carrier protein] -> 3-Oxododecanoyl-[acyl-carrier protein] + acyl carrier protein + CO2  (cytoplasm)
   Genes: FC65_RS04230 and (FC65_RS05495 or FC65_RS04205)
   MetaNetX MNXR81381

53. 3-oxoacyl-[acyl-carrier-protein] reductase (n-C12:0), EC 1.1.1.100
   3-Oxododecanoyl-[acyl-carrier protein] + H+ + NADPH <-> (R)-3-Hydroxydodecanoyl-[acyl-carrier protein] + NADP+  (cytoplasm)
   Genes: FC65_RS05830 or FC65_RS01640 or FC65_RS04220 or FC65_RS04450
   MetaNetX MNXR68184

54. 10-methyl-trans-undec-2-enoyl-ACPNAD+ oxidoreductase (A-specific), EC 1.3.1.9
   10-methyl-trans-undec-2-enoyl-ACP + H+ + NADH -> 10-methyl-undecanoyl-ACP + NAD+  (cytoplasm)
   Genes: FC65_RS04260
   MetaNetX MNXR27722

55. 10-methyl-undecanoyl-ACPmalonyl-[acyl-carrier-protein] C-acyltransferase (decarboxylating), EC 2.3.1.41
   10-methyl-undecanoyl-ACP + H+ + Malonyl-[acyl-carrier protein] -> 12-methyl-3-oxo-tridecanoyl-ACP + acyl carrier protein + CO2  (cytoplasm)
   Genes: (FC65_RS04205 or FC65_RS05495) and FC65_RS04230
   MetaNetX MNXR47572

56. 12-methyl-3-oxo-tridecanoyl-ACPNADP+ oxidoreductase, EC 1.1.1.100
   12-methyl-3-oxo-tridecanoyl-ACP + H+ + NADPH <-> 12-methyl-3-hydroxy-tridecanoyl-ACP + NADP+  (cytoplasm)
   Genes: FC65_RS05830 or FC65_RS01640 or FC65_RS04450 or FC65_RS04220
   MetaNetX MNXR27700

57. enoyl-[acyl-carrier-protein] reductase (NADH) (n-C12:0), EC 1.3.1.9
   H+ + NADH + trans-Dodec-2-enoyl-[acyl-carrier protein] -> Dodecanoyl-ACP (n-C12:0ACP) + NAD+  (cytoplasm)
   Genes: FC65_RS04260
   MetaNetX MNXR68770

58. 3-oxoacyl-[acyl-carrier-protein] synthase (n-C14:0), EC 2.3.1.41
   Dodecanoyl-ACP (n-C12:0ACP) + H+ + Malonyl-[acyl-carrier protein] -> 3-Oxotetradecanoyl-[acyl-carrier protein] + acyl carrier protein + CO2  (cytoplasm)
   Genes: (FC65_RS04205 or FC65_RS05495) and FC65_RS04230
   MetaNetX MNXR81382

59. 3-oxoacyl-[acyl-carrier-protein] reductase (n-C14:0), EC 1.1.1.100
   3-Oxotetradecanoyl-[acyl-carrier protein] + H+ + NADPH <-> (R)-3-Hydroxytetradecanoyl-[acyl-carrier protein] + NADP+  (cytoplasm)
   Genes: FC65_RS04220 or FC65_RS04450 or FC65_RS01640 or FC65_RS05830
   MetaNetX MNXR68185

60. 12-methyl-trans-tridec-2-enoyl-ACPNAD+ oxidoreductase (A-specific), EC 1.3.1.9
   12-methyl-trans-tridec-2-enoyl-ACP + H+ + NADH -> 12-methyl-tridecanoyl-ACP + NAD+  (cytoplasm)
   Genes: FC65_RS04260
   MetaNetX MNXR27723

61. 12-methyl-tridecanoyl-ACPmalonyl-[acyl-carrier-protein] C-acyltransferase (decarboxylating), EC 2.3.1.41
   12-methyl-tridecanoyl-ACP + H+ + Malonyl-[acyl-carrier protein] -> 14-methyl-3-oxo-pentadecanoyl-ACP + acyl carrier protein + CO2  (cytoplasm)
   Genes: (FC65_RS05495 or FC65_RS04205) and FC65_RS04230
   MetaNetX MNXR47573

62. 14-methyl-3-oxo-pentadecanoyl-ACPNADP+ oxidoreductase, EC 1.1.1.100
   14-methyl-3-oxo-pentadecanoyl-ACP + H+ + NADPH <-> 14-methyl-3-hydroxy-pentadecanoyl-ACP + NADP+  (cytoplasm)
   Genes: FC65_RS05830 or FC65_RS01640 or FC65_RS04450 or FC65_RS04220
   MetaNetX MNXR27704

63. enoyl-[acyl-carrier-protein] reductase (NADH) (n-C14:0), EC 1.3.1.9
   H+ + NADH + trans-Tetradec-2-enoyl-[acyl-carrier protein] -> Myristoyl-ACP (n-C14:0ACP) + NAD+  (cytoplasm)
   Genes: FC65_RS04260
   MetaNetX MNXR68773

64. 3-oxoacyl-[acyl-carrier-protein] synthase (n-C16:0), EC 2.3.1.41
   H+ + Malonyl-[acyl-carrier protein] + Myristoyl-ACP (n-C14:0ACP) -> 3-Oxohexadecanoyl-[acyl-carrier protein] + acyl carrier protein + CO2  (cytoplasm)
   Genes: (FC65_RS04205 or FC65_RS05495) and FC65_RS04230
   MetaNetX MNXR81383

65. 3-oxoacyl-[acyl-carrier-protein] reductase (n-C16:0), EC 1.1.1.100
   3-Oxohexadecanoyl-[acyl-carrier protein] + H+ + NADPH <-> R-3-hydroxypalmitoyl-[acyl-carrier protein] + NADP+  (cytoplasm)
   Genes: FC65_RS05830 or FC65_RS04450 or FC65_RS04220 or FC65_RS01640
   MetaNetX MNXR68186

66. 14-methyl-trans-pentadec-2-enoyl-ACPNAD+ oxidoreductase (A-specific), EC 1.3.1.9
   14-methyl-trans-pentadec-2-enoyl-ACP + H+ + NADH -> 14-methyl-pentadecanoyl-ACP + NAD+  (cytoplasm)
   Genes: FC65_RS04260
   MetaNetX MNXR27724

67. enoyl-[acyl-carrier-protein] reductase (NADH) (n-C16:0), EC 1.3.1.9
   H+ + NADH + trans-Hexadec-2-enoyl-[acyl-carrier protein] -> NAD+ + Palmitoyl-ACP (n-C16:0ACP)  (cytoplasm)
   Genes: FC65_RS04260
   MetaNetX MNXR74372

68. 3-oxoacyl-[acyl-carrier-protein] synthase (n-C18:0), EC 2.3.1.41
   H+ + Malonyl-[acyl-carrier protein] + Palmitoyl-ACP (n-C16:0ACP) -> 3-Oxooctadecanoyl-[acyl-carrier protein] + acyl carrier protein + CO2  (cytoplasm)
   Genes: (FC65_RS05495 or FC65_RS04205) and FC65_RS04230
   MetaNetX MNXR79893

69. 3-oxoacyl-[acyl-carrier-protein] reductase (n-C18:0), EC 1.1.1.100
   3-Oxooctadecanoyl-[acyl-carrier protein] + H+ + NADPH <-> (R)-3-Hydroxyoctadecanoyl-[acyl-carrier protein] + NADP+  (cytoplasm)
   Genes: FC65_RS05830 or FC65_RS04450 or FC65_RS04220 or FC65_RS01640
   MetaNetX MNXR27735

70. enoyl-[acyl-carrier-protein] reductase (NADH) (n-C18:0), EC 1.3.1.9
   H+ + NADH + trans-octadec-2-enoyl-[acyl-carrier protein] -> NAD+ + Octadecanoyl-ACP (n-C18:0ACP)  (cytoplasm)
   Genes: FC65_RS04260
   MetaNetX MNXR27738

71. enoyl-[acyl-carrier-protein] reductase (NADH) (n-C4:0), EC 1.3.1.9
   But-2-enoyl-[acyl-carrier protein] + H+ + NADH -> Butyryl-ACP (n-C4:0ACP) + NAD+  (cytoplasm)
   Genes: FC65_RS04260

72. 3-oxoacyl-[acyl-carrier-protein] synthase (n-C6:0), EC 2.3.1.41
   Butyryl-ACP (n-C4:0ACP) + H+ + Malonyl-[acyl-carrier protein] -> 3-Oxohexanoyl-[acyl-carrier protein] + acyl carrier protein + CO2  (cytoplasm)
   Genes: FC65_RS04230 and (FC65_RS05495 or FC65_RS04205)
   MetaNetX MNXR81385

73. 3-oxoacyl-[acyl-carrier-protein] reductase (n-C6:0), EC 1.1.1.100
   3-Oxohexanoyl-[acyl-carrier protein] + H+ + NADPH <-> (R)-3-Hydroxyhexanoyl-[acyl-carrier protein] + NADP+  (cytoplasm)
   Genes: FC65_RS01640 or FC65_RS04450 or FC65_RS04220 or FC65_RS05830
   MetaNetX MNXR68190

74. 4-methyl-trans-pent-2-enoyl-ACPNAD+ oxidoreductase (A-specific), EC 1.3.1.9
   4-methyl-trans-pent-2-enoyl-ACP + H+ + NADH -> 4-methyl-pentanoyl-ACP + NAD+  (cytoplasm)
   Genes: FC65_RS04260
   MetaNetX MNXR27719

75. 4-methyl-pentanoyl-ACPmalonyl-[acyl-carrier-protein] C-acyltransferase (decarboxylating), EC 2.3.1.41
   4-methyl-pentanoyl-ACP + H+ + Malonyl-[acyl-carrier protein] -> 6-methyl-3-oxo-heptanoyl-ACP + acyl carrier protein + CO2  (cytoplasm)
   Genes: FC65_RS04230 and (FC65_RS05495 or FC65_RS04205)
   MetaNetX MNXR47569

76. 6-methyl-3-oxo-heptanoyl-ACPNADP+ oxidoreductase, EC 1.1.1.100
   6-methyl-3-oxo-heptanoyl-ACP + H+ + NADPH <-> 6-methyl-3-hydroxy-heptanoyl-ACP + NADP+  (cytoplasm)
   Genes: FC65_RS05830 or FC65_RS01640 or FC65_RS04220 or FC65_RS04450
   MetaNetX MNXR27688

77. enoyl-[acyl-carrier-protein] reductase (NADH) (n-C6:0), EC 1.3.1.9
   H+ + NADH + trans-Hex-2-enoyl-[acyl-carrier protein] -> Hexanoyl-ACP (n-C6:0ACP) + NAD+  (cytoplasm)
   Genes: FC65_RS04260
   MetaNetX MNXR68780

78. 3-oxoacyl-[acyl-carrier-protein] synthase (n-C8:0), EC 2.3.1.41
   H+ + Hexanoyl-ACP (n-C6:0ACP) + Malonyl-[acyl-carrier protein] -> 3-Oxooctanoyl-[acyl-carrier protein] + acyl carrier protein + CO2  (cytoplasm)
   Genes: (FC65_RS05495 or FC65_RS04205) and FC65_RS04230
   MetaNetX MNXR81386

79. 3-oxoacyl-[acyl-carrier-protein] reductase (n-C8:0), EC 1.1.1.100
   3-Oxooctanoyl-[acyl-carrier protein] + H+ + NADPH <-> (R)-3-Hydroxyoctanoyl-[acyl-carrier protein] + NADP+  (cytoplasm)
   Genes: FC65_RS04220 or FC65_RS04450 or FC65_RS01640 or FC65_RS05830
   MetaNetX MNXR68191

80. 6-methyl-trans-hept-2-enoyl-ACPNAD+ oxidoreductase (A-specific), EC 1.3.1.9
   6-methyl-trans-hept-2-enoyl-ACP + H+ + NADH -> 6-methyl-heptanoyl-ACP + NAD+  (cytoplasm)
   Genes: FC65_RS04260
   MetaNetX MNXR27720

81. 6-methyl-heptanoyl-ACPmalonyl-[acyl-carrier-protein] C-acyltransferase (decarboxylating), EC 2.3.1.41
   6-methyl-heptanoyl-ACP + H+ + Malonyl-[acyl-carrier protein] -> 8-methyl-3-oxo-nonanoyl-ACP + acyl carrier protein + CO2  (cytoplasm)
   Genes: FC65_RS04230 and (FC65_RS04205 or FC65_RS05495)
   MetaNetX MNXR47570

82. 8-methyl-3-oxo-nonanoyl-ACPNADP+ oxidoreductase, EC 1.1.1.100
   8-methyl-3-oxo-nonanoyl-ACP + H+ + NADPH <-> 8-methyl-3-hydroxy-nonanoyl-ACP + NADP+  (cytoplasm)
   Genes: FC65_RS05830 or FC65_RS01640 or FC65_RS04450 or FC65_RS04220
   MetaNetX MNXR27692

83. enoyl-[acyl-carrier-protein] reductase (NADH) (n-C8:0), EC 1.3.1.9
   H+ + NADH + trans-Oct-2-enoyl-[acyl-carrier protein] -> NAD+ + Octanoyl-ACP (n-C8:0ACP)  (cytoplasm)
   Genes: FC65_RS04260
   MetaNetX MNXR68782

84. 3-oxoacyl-[acyl-carrier-protein] synthase (n-C10:0), EC 2.3.1.41
   H+ + Malonyl-[acyl-carrier protein] + Octanoyl-ACP (n-C8:0ACP) -> 3-Oxodecanoyl-[acyl-carrier protein] + acyl carrier protein + CO2  (cytoplasm)
   Genes: FC65_RS04230 and (FC65_RS05495 or FC65_RS04205)
   MetaNetX MNXR81380

85. 3-oxoacyl-[acyl-carrier-protein] reductase (n-C10:0), EC 1.1.1.100
   3-Oxodecanoyl-[acyl-carrier protein] + H+ + NADPH <-> (R)-3-Hydroxydecanoyl-[acyl-carrier protein] + NADP+  (cytoplasm)
   Genes: FC65_RS04450 or FC65_RS04220 or FC65_RS01640 or FC65_RS05830
   MetaNetX MNXR68183

86. 8-methyl-trans-non-2-enoyl-ACPNAD+ oxidoreductase (A-specific), EC 1.3.1.9
   8-methyl-trans-non-2-enoyl-ACP + H+ + NADH -> 8-methyl-nonanoyl-ACP + NAD+  (cytoplasm)
   Genes: FC65_RS04260
   MetaNetX MNXR27721

87. 8-methyl-nonanoyl-ACPmalonyl-[acyl-carrier-protein] C-acyltransferase (decarboxylating), EC 2.3.1.41
   8-methyl-nonanoyl-ACP + H+ + Malonyl-[acyl-carrier protein] -> 10-methyl-3-oxo-undecanoyl-ACP + acyl carrier protein + CO2  (cytoplasm)
   Genes: FC65_RS04230 and (FC65_RS05495 or FC65_RS04205)
   MetaNetX MNXR47571

88. 10-methyl-3-oxo-undecanoyl-ACPNADP+ oxidoreductase, EC 1.1.1.100
   10-methyl-3-oxo-undecanoyl-ACP + H+ + NADPH <-> 10-methyl-3-hydroxy-undecanoyl-ACP + NADP+  (cytoplasm)
   Genes: FC65_RS05830 or FC65_RS01640 or FC65_RS04220 or FC65_RS04450
   MetaNetX MNXR27696

89. beta-ketoacyl-ACP synthase, EC 2.3.1.41
   Acetyl-ACP + H+ + Malonyl-[acyl-carrier protein] -> acyl carrier protein + Acetoacetyl-ACP + CO2  (cytoplasm)
   Genes: (FC65_RS05495 or FC65_RS04205) and FC65_RS04230
   MetaNetX MNXR83172

90. 3-oxoacyl-[acyl-carrier-protein] reductase (n-C4:0), EC 1.1.1.100
   Acetoacetyl-ACP + H+ + NADPH <-> (3R)-3-Hydroxyacyl-[acyl-carrier protein] + NADP+  (cytoplasm)
   Genes: FC65_RS05830 or FC65_RS01640 or FC65_RS04450 or FC65_RS04220
   MetaNetX MNXR74285

Genes: FC65_RS04450, FC65_RS04220, FC65_RS01640, FC65_RS05830, FC65_RS04230, FC65_RS05495, FC65_RS04205, FC65_RS04260

Subsystem: Fatty acid synthesis